AGORA2 Cutibacterium acnes HL001PA1: genome-scale metabolic model of Cutibacterium acnes HL001PA1 (version 2.01)
AGORA2 reconstructs the metabolism of human-associated microbes: drafts from KBase/ModelSEED refined with the DEMETER pipeline (Heinken et al. 2023, PMID 36658342).

The model has 2351 reactions, 2142 metabolites and 1118 genes. Metabolites by compartment: cytosol 1688, extracellular space 454.

Subsystems (reactions, genes):
- Exchange/demand reaction: 473, 110
- Transport, extracellular: 463, 114
- Drug metabolism: 171, 2
- Glycerophospholipid metabolism: 160, 62
- Fatty acid synthesis: 117, 11
- Nucleotide interconversion: 72, 49
- Cell wall biosynthesis: 52, 27
- Xenobiotics metabolism: 38, 26
- Glycolysis/gluconeogenesis: 34, 50
- Valine, leucine, and isoleucine metabolism: 30, 24
- Folate metabolism: 30, 29
- Vitamin B12 metabolism: 27, 28
- Arginine and proline metabolism: 26, 31
- Reactions with no subsystem: 23, 55
- Pentose phosphate pathway: 22, 33
- Citric acid cycle: 21, 28
- Fructose and mannose metabolism: 20, 46
- Ubiquinone and other terpenoid-quinone biosynthesis: 20, 10
- Methionine and cysteine metabolism: 18, 21
- Pyruvate metabolism: 18, 25
- Pentose and glucuronate interconversions: 18, 27
- Peptide metabolism: 18, 5
- Flavonoid, isoflavonoid, and polyphenol metabolism: 18, 18
- Histidine metabolism: 18, 22
- Aminosugar metabolism: 17, 24
- Glycine, serine, alanine, and threonine metabolism: 17, 27
- Terpenoid backbone biosynthesis: 17, 14
- Pyrimidine catabolism: 16, 19
- NAD metabolism: 16, 24
- Starch and sucrose metabolism: 15, 23
- Phenylalanine metabolism: 15, 19
- Lysine metabolism: 14, 17
- Thiamine metabolism: 14, 22
- Purine catabolism: 13, 15
- Vitamin B2 metabolism: 13, 14
- Vitamin B6 metabolism: 12, 17
- Miscellaneous: 12, 18
- Propanoate metabolism: 11, 16
- Tyrosine metabolism: 11, 19
- Purine synthesis: 11, 11
- CoA synthesis: 10, 12
- Tryptophan metabolism: 10, 12
- Pyrimidine synthesis: 10, 12
- Heme synthesis: 10, 10
- Glutamate metabolism: 10, 14
- Inositol phosphate metabolism: 9, 14
- Urea cycle: 9, 10
- Alanine and aspartate metabolism: 9, 11
- Biotin metabolism: 8, 6
- Sphingolipid metabolism: 8, 4
- Galactose metabolism: 8, 12
- Glyoxylate and dicarboxylate metabolism: 6, 5
- Beta-alanine metabolism: 6, 8
- Sulfur metabolism: 6, 9
- N-glycan degradation: 6, 5
- Glutathione metabolism: 5, 9
- Unassigned: 5, 18
- Fatty acid oxidation: 4, 5
- Nucleotide salvage pathway: 4, 7
- Phenylpropanoid biosynthesis: 4, 2
- Cholesterol metabolism: 4, 3
- Zeatin biosynthesis: 3, 3
- Plant polysaccharide degradation: 3, 4
- Nucleotide sugar metabolism: 3, 5
- Squalene and cholesterol synthesis: 3, 5
- Methane metabolism: 3, 2
- Others: 3, 13
- Isoquinoline alkaloid biosynthesis: 3, 3
- Aminobenzoate degradation: 2, 5
- Atrazine degradation: 2, 2
- Oxidative phosphorylation: 2, 6
- Cyanoamino acid metabolism: 2, 5
- Benzoate degradation: 2, 2
- Nicotine degradation: 2, 2
- tRNA Charging: 2, 3
- Lipopolysaccharide biosynthesis: 2, 3
- Tetrahydrobiopterin metabolism: 2, 2
- Xylene degradation: 2, 1
- Limonene and pinene degradation: 2, 2
- Vitamin A metabolism: 2, 6
- ROS detoxification: 2, 6
- Carbon fixation pathways in prokaryotes: 1, 1
- Butanoate metabolism: 1, 0
- Polycyclic aromatic hydrocarbon degradation: 1, 1
- Ether lipid metabolism: 1, 1
- Stilbene, coumarine and lignin synthesis: 1, 2
- C5-branched dibasic acid metabolism: 1, 2
- Toluene degradation: 1, 1
- Bile acid metabolism: 1, 1
- Alkaloid synthesis: 1, 1
- Heparan sulfate degradation: 1, 1
- Geraniol degradation: 1, 2
- Glycosphingolipid metabolism: 1, 1
- N-glycan metabolism: 1, 0
- Ascorbate and aldarate metabolism: 1, 2
- Histone phosphorylation: 1, 2
- Primary amine metabolism: 1, 1
- Nitrogen metabolism: 1, 1
- Oxalate metabolism: 1, 2
- Carbon fixation in photosynthetic organisms: 1, 1
- Taurine and hypotaurine metabolism: 1, 2
- CoA catabolism: 1, 1
- Bile acid synthesis: 1, 5